Cardiolipin Biosynthesis CL(i-12:0/15:0/a-21:0/a-21:0) (SMP0232496)

Organism: Homo sapiens
Category: Metabolite Pathway / Metabolic

Summary
Cardiolipin (CL) is an important component of the inner mitochondrial membrane where it constitutes about 20% of the total lipid composition. It is essential for the optimal function of numerous enzymes that are involved in mitochondrial energy metabolism (Wikipedia). Cardiolipin biosynthesis occurs mainly in the mitochondria, but there also exists an alternative synthesis route for CDP-diacylglycerol that takes place in the endoplasmic reticulum. This second route may supplement this pathway. All membrane-localized enzymes are coloured dark green in the image. First, dihydroxyacetone phosphate (or glycerone phosphate) from glycolysis is used by the cytosolic enzyme glycerol-3-phosphate dehydrogenase [NAD(+)] to synthesize sn-glycerol 3-phosphate. Second, the mitochondrial outer membrane enzyme glycerol-3-phosphate acyltransferase esterifies an acyl-group to the sn-1 position of sn-glycerol 3-phosphate to form 1-acyl-sn-glycerol 3-phosphate (lysophosphatidic acid or LPA). Third, the enzyme 1-acyl-sn-glycerol-3-phosphate acyltransferase converts LPA into phosphatidic acid (PA or 1,2-diacyl-sn-glycerol 3-phosphate) by esterifying an acyl-group to the sn-2 position of the glycerol backbone. PA is then transferred to the inner mitochondrial membrane to continue cardiolipin synthesis. Fourth, magnesium-dependent phosphatidate cytidylyltransferase catalyzes the conversion of PA into CDP-diacylglycerol. Fifth, CDP-diacylglycerol--glycerol-3-phosphate 3-phosphatidyltransferase synthesizes phosphatidylglycerophosphate (PGP). Sixth, phosphatidylglycerophosphatase and protein-tyrosine phosphatase dephosphorylates PGP to form phosphatidylglycerol (PG). Last, cardiolipin synthase catalyzes the synthesis of cardiolipin by transferring a phosphatidyl group from a second CDP-diacylglycerol to PG. It requires a divalent metal cation cofactor.

Reactions among these elements
1. Dihydroxyacetone phosphate + NADH => Glycerol 3-phosphate + NAD; enzyme: Glycerol-3-phosphate dehydrogenase [NAD(+)], cytoplasmic (GPD1)
2. Isododecanoyl-CoA + Glycerol 3-phosphate => Coenzyme A + LysoPA(i-12:0/0:0); enzyme: Glycerol-3-phosphate acyltransferase (GPAM)

Proteins
Glycerol-3-phosphate dehydrogenase [NAD(+)], cytoplasmic (GPD1, P21695); 1-Acyl-sn-glycerol-3-phosphate acyltransferase epsilon (AGPAT5, Q9NUQ2); Phosphatidate cytidylyltransferase 2 (CDS2, O95674); CDP-diacylglycerol--glycerol-3-phosphate 3-phosphatidyltransferase, mitochondrial (PGS1, Q32NB8); Phosphatidylglycerophosphatase and protein-tyrosine phosphatase 1 (PTPMT1, Q8WUK0); Cardiolipin synthase (CRLS1, Q9UJA2); Glycerol-3-phosphate acyltransferase

Genes in the diagram
GPAM

Metabolites
CDP-DG(a-21:0/a-21:0); Coenzyme A; Cytidine monophosphate; Cytidine triphosphate; Dihydroxyacetone phosphate; Glycerol 3-phosphate; Hydrogen Ion; Isododecanoyl-CoA; LysoPA(i-12:0/0:0); NAD; NADH; Pentadecanoyl-CoA; PG(16:0/16:0); Phosphate; Pyrophosphate; Water

References
PMID 16678169, PMID 21173190, PMID 22409430, PMID 18238778, PMID 16460752, PMID 24549054, PMID 7772607, PMID 14702039, PMID 17974005